AGORA 1.03 Bacteroides sp. 3_1_33FAA: Starch and sucrose metabolism
Organism: Bacteroides sp. 3_1_33FAA
16 reactions and 19 genes.

1. Amylomaltase (maltotriose), EC 2.4.1.25
   Maltose + maltotriose → D-glucose + Maltotetraose  (cytosol)
   Genes: 457391.3.peg.3314

2. beta-glucosidase (methyl-alpha-D-glucoside)
   H2O + alpha-Methyl-D-glucoside ⇌ D-glucose + methanol  (cytosol)
   Genes: 457391.3.peg.1232 or 457391.3.peg.1907

3. beta-glucosidase
   H2O + beta-Methylglucoside ⇌ D-glucose + methanol  (cytosol)
   Genes: 457391.3.peg.1232 or 457391.3.peg.1907

4. Amylomaltase (maltotetraose), EC 2.4.1.25
   Maltose + Maltotetraose → D-glucose + maltopentaose  (cytosol)
   Genes: 457391.3.peg.3314

5. Amylomaltase (maltopentaose), EC 2.4.1.25
   Maltose + maltopentaose → D-glucose + Maltohexaose  (cytosol)
   Genes: 457391.3.peg.3314

6. Amylomaltase (maltohexaose), EC 2.4.1.25
   Maltose + Maltohexaose → D-glucose + maltoheptaose  (cytosol)
   Genes: 457391.3.peg.3314

7. 1,4-beta-D-Glucan glucohydrolase, EC 3.2.1.21, 3.2.1.74
   cellobiose + H2O → 2 D-glucose  (cytosol)
   Genes: 457391.3.peg.1232 or 457391.3.peg.1907

8. 1,4-beta-D-Glucan glucohydrolase, reversible
   cellobiose + H2O ⇌ 2 beta D-glucose  (cytosol)
   Genes: 457391.3.peg.1232 or 457391.3.peg.1907 or (457391.3.peg.1983 and 457391.3.peg.1984)

9. beta-fructofuranosidase, EC 3.2.1.26
   H2O + Sucrose 6-phosphate → D-Fructose + D-Glucose 6-phosphate  (cytosol)
   Genes: 457391.3.peg.4372

10. alpha,alpha-trehalose-phosphate synthase (UDP-forming), EC 2.4.1.15
   D-Glucose 6-phosphate + UDPglucose → H+ + alpha,alpha-Trehalose 6-phosphate + UDP  (cytosol)
   Genes: 457391.3.peg.2825

11. trehalose-phosphatase, EC 3.1.3.12
   H2O + alpha,alpha-Trehalose 6-phosphate → phosphate + Trehalose  (cytosol)
   Genes: 457391.3.peg.2825

12. Alpha, Alpha-Trehalase, EC 3.2.1.28
   H2O + Trehalose → 2 D-glucose  (cytosol)
   Genes: 457391.3.peg.3028 or 457391.3.peg.3028

13. Glycogen phosphorylase
   Glycogen + H+ + phosphate ⇌ D-Glucose 1-phosphate + glycogen(n-1)  (cytosol)
   Genes: 457391.3.peg.2419

14. Glucose-1-phosphate cytidylyltransferase (EC 2.7.7.33)
   CTP + D-Glucose 1-phosphate + H+ ⇌ CDPglucose + Diphosphate  (cytosol)
   Genes: 457391.3.peg.2874

15. Alpha-Glucosidase, EC 3.2.1.20
   H2O + Maltose → 2 D-glucose  (cytosol)
   Genes: 457391.3.peg.1214 or 457391.3.peg.1966 or 457391.3.peg.2332 or 457391.3.peg.2367 or 457391.3.peg.3427 or 457391.3.peg.899 or 457391.3.peg.904

16. maltose O-acetyltransferase, EC 2.3.1.79
   Acetyl-CoA + Maltose ⇌ Acetyl-maltose + CoA  (cytosol)
   Genes: 457391.3.peg.1331 or 457391.3.peg.2810